NT5045 (franciscozorrilla/melanie_screen_GEMs): Transport, Outer Membrane Porin
Organism: an organism or community that the file does not name
30 reactions and 1 gene.
The model file names no subsystems; reactions are grouped by the subsystem or pathway that their identifiers have in BiGG, VMH, KEGG or MetaCyc, so a group may be only a fragment of its pathway.

- L-alanine-D-glutamate-meso-2,6-diaminoheptanedioate [extracellular space] <=> L-alanine-D-glutamate-meso-2,6-diaminoheptanedioate [periplasm]. LalaDgluMdap (tripeptide) transport via diffusion (extracellular to periplasm), no gene assigned.
- N-Acetyl-D-glucosamine [extracellular space] <=> N-Acetyl-D-glucosamine [periplasm]. N-Acetyl-D-glucosamine transport via diffusion (extracellular to periplasm), no gene assigned.
- Adenine [extracellular space] <=> Adenine [periplasm]. Adenine transport via diffusion (extracellular to periplasm), no gene assigned.
- N-Acetyl-D-glucosamine(anhydrous)N-Acetylmuramic acid [extracellular space] <=> N-Acetyl-D-glucosamine(anhydrous)N-Acetylmuramic acid [periplasm]. GlcNAc-anhMurNAc transport via diffusion (extracellular to periplasm), no gene assigned.
- L-Arginine [extracellular space] <=> L-Arginine [periplasm]. L-arginine transport via diffusion (extracellular to periplasm), no gene assigned.
- Cadmium [extracellular space] <=> Cadmium [periplasm]. Cadmium (Cd+2) transport via diffusion (extracellular to periplasm), no gene assigned.
- Chloride [extracellular space] <=> Chloride [periplasm]. Chloride (Cl-1) transport via diffusion (extracellular to periplasm), no gene assigned.
- Cu2+ [extracellular space] <=> Cu2+ [periplasm]. Copper (Cu+2) transport via diffusion (extracellular to periplasm), no gene assigned.
- D-Alanine [extracellular space] <=> D-Alanine [periplasm]. D-Alanine transport via diffusion (extracellular to periplasm), no gene assigned.
- D Arabinose [extracellular space] <=> D Arabinose [periplasm]. D-arabinose transport via diffusion (extracellular to periplasm), encoded by NZ_NNSR01000069_1_94.
- Glycerophosphoglycerol [extracellular space] <=> Glycerophosphoglycerol [periplasm]. Glycerophoglycerol transport via diffusion (extracellular to periplasm), no gene assigned.
- L-Glutamate [extracellular space] <=> L-Glutamate [periplasm]. L-glutamate transport via diffusion (extracellular to periplasm), no gene assigned.
- Glycerol [extracellular space] <=> Glycerol [periplasm]. Glycerol transport via diffusion (extracellular to periplasm), no gene assigned.
- H2O [extracellular space] <=> H2O [periplasm]. H2O transport via diffusion (extracellular to periplasm), spontaneous (no gene).
- Potassium [extracellular space] <=> Potassium [periplasm]. Potassium transport via diffusion (extracellular to periplasm), no gene assigned.
- Lactose [extracellular space] <=> Lactose [periplasm]. Lactose transport via diffusion (extracellular to periplasm), no gene assigned.
- L-Lysine [extracellular space] <=> L-Lysine [periplasm]. L-lysine transport via diffusion (extracellular to periplasm), no gene assigned.
- Magnesium [extracellular space] <=> Magnesium [periplasm]. Magnesium (Mg+2) transport via diffusion (extracellular to periplasm), no gene assigned.
- Molybdate [extracellular space] <=> Molybdate [periplasm]. Molybdate transport via diffusion (extracellular to periplasm), no gene assigned.
- Ammonium [extracellular space] <=> Ammonium [periplasm]. Ammonia transport via diffusion (extracellular to periplasm), spontaneous (no gene).
- Nickel [extracellular space] <=> Nickel [periplasm]. Nickel transport via diffusion (extracellular to periplasm), no gene assigned.
- Ornithine [extracellular space] <=> Ornithine [periplasm]. Ornithine transport via diffusion (extracellular to periplasm), no gene assigned.
- Propionate (n-C3:0) [extracellular space] <=> Propionate (n-C3:0) [periplasm]. Propionate transport via diffusion, no gene assigned.
- Raffinose [extracellular space] <=> Raffinose [periplasm]. Raffinose transport transport via diffusion extracellular to periplasm, encoded by NZ_NNSR01000069_1_94.
- L-Serine [extracellular space] <=> L-Serine [periplasm]. L-serine transport via diffusion (extracellular to periplasm), no gene assigned.
- Sulfite [extracellular space] <=> Sulfite [periplasm]. Sulfite transport via diffusion (extracellular to periplasm), no gene assigned.
- Sulfate [extracellular space] <=> Sulfate [periplasm]. Sulfate transport via diffusion (extracellular to periplasm), no gene assigned.
- Spermidine [extracellular space] <=> Spermidine [periplasm]. Spermidine transport via diffusion (extracellular to periplasm), no gene assigned.
- L-Threonine [extracellular space] <=> L-Threonine [periplasm]. L-threonine transport via diffusion (extracellular to periplasm), no gene assigned.
- Thiosulfate [extracellular space] <=> Thiosulfate [periplasm]. Thiosulfate transport via diffusion (extracellular to periplasm), no gene assigned.